Reactions with no subsystem in Rhodopseudomonas palustris CGA009 (part 3 of 4)
Subsystem of Rhodopseudomonas palustris CGA009 SEED model (ModelSEED/ProjectNotebooks), a genome-scale metabolic model of Rhodopseudomonas palustris CGA009. It holds 659 reactions and 414 genes.

- NADPH + H+ + 11-methyl-trans-dodec-2-enoyl-ACP -> NADP + 11-methyl-dodecanoyl-ACP in the cytosol. 11-methyl-trans-dodec-2-enoyl-ACP:NADP+ oxidoreductase (A-specific) (EC 1.3.1.0), encoded by peg.1842.
- NADPH + H+ + 9-methyl-trans-dec-2-enoyl-ACP -> NADP + 9-methyl-decanoyl-ACP in the cytosol. 9-methyl-trans-dec-2-enoyl-ACP:NADP+ oxidoreductase (A-specific) (EC 1.3.1.0), encoded by peg.1842.
- NADH + H+ + 7-methyl-trans-oct-2-enoyl-ACP -> NAD + 7-methyl-octanoyl-ACP in the cytosol. 7-methyl-trans-oct-2-enoyl-ACP:NAD+ oxidoreductase (A-specific) (EC 1.3.1.0), encoded by peg.1194 or peg.424 or peg.4545.
- NADH + H+ + 5-methyl-trans-hex-2-enoyl-ACP -> NAD + 5-methyl-hexanoyl-ACP in the cytosol. 5-methyl-trans-hex-2-enoyl-ACP:NAD+ oxidoreductase (A-specific) (EC 1.3.1.0), encoded by peg.1194 or peg.424 or peg.4545.
- NADPH + H+ + 4-methyl-3-oxo-pentanoyl-ACP <-> NADP + 4-methyl-3-hydroxy-pentanoyl-ACP in the cytosol. 4-methyl-3-oxo-pentanoyl-ACP:NADP+ oxidoreductase (EC 1.1.1.0), encoded by peg.1726 or peg.3056 or peg.3532.
- 4-methyl-3-hydroxy-pentanoyl-ACP <-> H2O + 4-methyl-trans-pent-2-enoyl-ACP in the cytosol. 4-methyl-3-hydroxy-pentanoyl-ACP hydro-lyase (EC 4.2.1.0), encoded by peg.2896.
- NADPH + H+ + 4-methyl-trans-pent-2-enoyl-ACP -> NADP + 4-methyl-pentanoyl-ACP in the cytosol. 4-methyl-trans-pent-2-enoyl-ACP:NADP+ oxidoreductase (A-specific) (EC 1.3.1.0), encoded by peg.1842.
- H+ + Malonyl-acyl-carrierprotein- + 4-methyl-pentanoyl-ACP -> CO2 + ACP + 6-methyl-3-oxo-heptanoyl-ACP in the cytosol. 4-methyl-pentanoyl-ACP:malonyl-[acyl-carrier-protein] C-acyltransferase (decarboxylating) (EC 2.3.1.0), encoded by (peg.2007 and peg.2727) or (peg.2727 and peg.3054).
- NADPH + H+ + 6-methyl-3-oxo-heptanoyl-ACP <-> NADP + 6-methyl-3-hydroxy-heptanoyl-ACP in the cytosol. 6-methyl-3-oxo-heptanoyl-ACP:NADP+ oxidoreductase (EC 1.1.1.0), encoded by peg.1726 or peg.3056 or peg.3532.
- 6-methyl-3-hydroxy-heptanoyl-ACP <-> H2O + 6-methyl-trans-hept-2-enoyl-ACP in the cytosol. 6-methyl-3-hydroxy-heptanoyl-ACP hydro-lyase (EC 4.2.1.0), encoded by peg.2896.
- NADH + H+ + 6-methyl-trans-hept-2-enoyl-ACP -> NAD + 6-methyl-heptanoyl-ACP in the cytosol. 6-methyl-trans-hept-2-enoyl-ACP:NAD+ oxidoreductase (A-specific) (EC 1.3.1.0), encoded by peg.1194 or peg.424 or peg.4545.
- H+ + Malonyl-acyl-carrierprotein- + 6-methyl-heptanoyl-ACP -> CO2 + ACP + 8-methyl-3-oxo-nonanoyl-ACP in the cytosol. 6-methyl-heptanoyl-ACP:malonyl-[acyl-carrier-protein] C-acyltransferase (decarboxylating) (EC 2.3.1.0), encoded by (peg.2007 and peg.2727) or (peg.2727 and peg.3054).
- NADPH + H+ + 8-methyl-3-oxo-nonanoyl-ACP <-> NADP + 8-methyl-3-hydroxy-nonanoyl-ACP in the cytosol. 8-methyl-3-oxo-nonanoyl-ACP:NADP+ oxidoreductase (EC 1.1.1.0), encoded by peg.1726 or peg.3056 or peg.3532.
- 8-methyl-3-hydroxy-nonanoyl-ACP <-> H2O + 8-methyl-trans-non-2-enoyl-ACP in the cytosol. 8-methyl-3-hydroxy-nonanoyl-ACP hydro-lyase (EC 4.2.1.0), encoded by peg.2896.
- NADH + H+ + 8-methyl-trans-non-2-enoyl-ACP -> NAD + 8-methyl-nonanoyl-ACP in the cytosol. 8-methyl-trans-non-2-enoyl-ACP:NAD+ oxidoreductase (A-specific) (EC 1.3.1.0), encoded by peg.1194 or peg.424 or peg.4545.
- H+ + Malonyl-acyl-carrierprotein- + 8-methyl-nonanoyl-ACP -> CO2 + ACP + 10-methyl-3-oxo-undecanoyl-ACP in the cytosol. 8-methyl-nonanoyl-ACP:malonyl-[acyl-carrier-protein] C-acyltransferase (decarboxylating) (EC 2.3.1.0), encoded by (peg.2007 and peg.2727) or (peg.2727 and peg.3054).
- NADPH + H+ + 10-methyl-3-oxo-undecanoyl-ACP <-> NADP + 10-methyl-3-hydroxy-undecanoyl-ACP in the cytosol. 10-methyl-3-oxo-undecanoyl-ACP:NADP+ oxidoreductase (EC 1.1.1.0), encoded by peg.1726 or peg.3056 or peg.3532.
- 10-methyl-3-hydroxy-undecanoyl-ACP <-> H2O + 10-methyl-trans-undec-2-enoyl-ACP in the cytosol. 10-methyl-3-hydroxy-undecanoyl-ACP hydro-lyase (EC 4.2.1.0), encoded by peg.2896.
- NADH + H+ + 10-methyl-trans-undec-2-enoyl-ACP -> NAD + 10-methyl-undecanoyl-ACP in the cytosol. 10-methyl-trans-undec-2-enoyl-ACP:NAD+ oxidoreductase (A-specific) (EC 1.3.1.0), encoded by peg.1194 or peg.424 or peg.4545.
- H+ + Malonyl-acyl-carrierprotein- + 10-methyl-undecanoyl-ACP -> CO2 + ACP + 12-methyl-3-oxo-tridecanoyl-ACP in the cytosol. 10-methyl-undecanoyl-ACP:malonyl-[acyl-carrier-protein] C-acyltransferase (decarboxylating) (EC 2.3.1.0), encoded by (peg.2007 and peg.2727) or (peg.2727 and peg.3054).
- NADPH + H+ + 12-methyl-3-oxo-tridecanoyl-ACP <-> NADP + 12-methyl-3-hydroxy-tridecanoyl-ACP in the cytosol. 12-methyl-3-oxo-tridecanoyl-ACP:NADP+ oxidoreductase (EC 1.1.1.0), encoded by peg.1726 or peg.3056 or peg.3532.
- 12-methyl-3-hydroxy-tridecanoyl-ACP <-> H2O + 12-methyl-trans-tridec-2-enoyl-ACP in the cytosol. 12-methyl-3-hydroxy-tridecanoyl-ACP hydro-lyase (EC 4.2.1.0), encoded by peg.2896.
- NADPH + H+ + 12-methyl-trans-tridec-2-enoyl-ACP -> NADP + 12-methyl-tridecanoyl-ACP in the cytosol. 12-methyl-trans-tridec-2-enoyl-ACP:NADP+ oxidoreductase (A-specific) (EC 1.3.1.0), encoded by peg.1842.
- H+ + Malonyl-acyl-carrierprotein- + 12-methyl-tridecanoyl-ACP -> CO2 + ACP + 14-methyl-3-oxo-pentadecanoyl-ACP in the cytosol. 12-methyl-tridecanoyl-ACP:malonyl-[acyl-carrier-protein] C-acyltransferase (decarboxylating) (EC 2.3.1.0), encoded by (peg.2007 and peg.2727) or (peg.2727 and peg.3054).
- NADPH + H+ + 14-methyl-3-oxo-pentadecanoyl-ACP <-> NADP + 14-methyl-3-hydroxy-pentadecanoyl-ACP in the cytosol. 14-methyl-3-oxo-pentadecanoyl-ACP:NADP+ oxidoreductase (EC 1.1.1.0), encoded by peg.1726 or peg.3056 or peg.3532.
- 14-methyl-3-hydroxy-pentadecanoyl-ACP <-> H2O + 14-methyl-trans-pentadec-2-enoyl-ACP in the cytosol. 14-methyl-3-hydroxy-pentadecanoyl-ACP hydro-lyase (EC 4.2.1.0), encoded by peg.2896.
- NADPH + H+ + 14-methyl-trans-pentadec-2-enoyl-ACP -> NADP + 14-methyl-pentadecanoyl-ACP in the cytosol. 14-methyl-trans-pentadec-2-enoyl-ACP:NADP+ oxidoreductase (A-specific) (EC 1.3.1.0), encoded by peg.1842.
- NADH + H+ + 14-methyl-trans-pentadec-2-enoyl-ACP -> NAD + 14-methyl-pentadecanoyl-ACP in the cytosol. 14-methyl-trans-pentadec-2-enoyl-ACP:NAD+ oxidoreductase (A-specific) (EC 1.3.1.0), encoded by peg.1194 or peg.424 or peg.4545.
- NADH + H+ + 12-methyl-trans-tridec-2-enoyl-ACP -> NAD + 12-methyl-tridecanoyl-ACP in the cytosol. 12-methyl-trans-tridec-2-enoyl-ACP:NAD+ oxidoreductase (A-specific) (EC 1.3.1.0), encoded by peg.1194 or peg.424 or peg.4545.
- NADPH + H+ + 10-methyl-trans-undec-2-enoyl-ACP -> NADP + 10-methyl-undecanoyl-ACP in the cytosol. 10-methyl-trans-undec-2-enoyl-ACP:NADP+ oxidoreductase (A-specific) (EC 1.3.1.0), encoded by peg.1842.
- NADPH + H+ + 8-methyl-trans-non-2-enoyl-ACP -> NADP + 8-methyl-nonanoyl-ACP in the cytosol. 8-methyl-trans-non-2-enoyl-ACP:NADP+ oxidoreductase (A-specific) (EC 1.3.1.0), encoded by peg.1842.
- NADPH + H+ + 6-methyl-trans-hept-2-enoyl-ACP -> NADP + 6-methyl-heptanoyl-ACP in the cytosol. 6-methyl-trans-hept-2-enoyl-ACP:NADP+ oxidoreductase (A-specific) (EC 1.3.1.0), encoded by peg.1842.
- NADH + H+ + 4-methyl-trans-pent-2-enoyl-ACP -> NAD + 4-methyl-pentanoyl-ACP in the cytosol. 4-methyl-trans-pent-2-enoyl-ACP:NAD+ oxidoreductase (A-specific) (EC 1.3.1.0), encoded by peg.1194 or peg.424 or peg.4545.
- H2O + Indole-3-acetamide -> NH3 + Indoleacetate in the cytosol. Indole-3-acetamide amidohydrolase (EC 3.5.1.4), encoded by peg.2402 or peg.3368.
- ATP + CoA + H+ + fa11 -> PPi + AMP + fa11coa in the cytosol. FACOAL170(ISO) (EC 6.2.1.3), encoded by peg.2130 or peg.2134 or peg.3696 or peg.4246 or peg.4400 or peg.740.
- NH3 [extracellular] <-> NH3 [cytosol]. Ammonia transport via diffusion, encoded by peg.270 and peg.272.
- H2O + Heme + Farnesyldiphosphate <-> PPi + hemeO in the cytosol. Heme O synthase (EC 2.5.1.-), encoded by peg.830.
- H2O [cytosol] + ATP [cytosol] + met-L-ala-L [extracellular] -> ADP [cytosol] + Phosphate [cytosol] + H+ [cytosol] + met-L-ala-L [cytosol]. Dipeptide transport via ABC system (met-ala) (EC 3.A.1.5.-), encoded by (peg.100 and peg.101 and peg.102 and peg.98 and peg.99) or peg.1464 or (peg.3669 and peg.3671).
- H2O [cytosol] + ATP [cytosol] + L-Valine [extracellular] -> ADP [cytosol] + Phosphate [cytosol] + H+ [cytosol] + L-Valine [cytosol]. L-Valine-ABC transport (EC 3.6.3.22), encoded by (peg.1225 and peg.1226 and peg.1227 and peg.1228) or peg.3702 or (peg.3786 and peg.3787 and peg.3788 and peg.3789) or peg.3998.
- H2O [cytosol] + ATP [cytosol] + Ala-Leu [extracellular] -> ADP [cytosol] + Phosphate [cytosol] + H+ [cytosol] + Ala-Leu [cytosol]. Dipeptide transport via ABC system (ala-leu) (EC 3.6.3.23, 3.A.1.5.-), encoded by (peg.100 and peg.101 and peg.102 and peg.98 and peg.99) or peg.1464 or (peg.3669 and peg.3671).
- NADPH + H+ + ALCTT <-> NADP + 2,3-Dihydroxy-isovalerate in the cytosol. 2,3-Dihydroxy-3-methylbutanoate:NADP+ oxidoreductase (isomerizing) (EC 1.1.1.86), encoded by peg.2023.
- H2O [cytosol] + ATP [cytosol] + Gly-Cys [extracellular] -> ADP [cytosol] + Phosphate [cytosol] + Gly-Cys [cytosol]. Gly-Cys ABC transporters (EC 3.A.1.5.-), encoded by (peg.100 and peg.101 and peg.102 and peg.98 and peg.99) or peg.1464 or (peg.3669 and peg.3671).
- NADH [cytosol] + NADP [cytosol] + 2 H+ [extracellular] <-> NAD [cytosol] + NADPH [cytosol] + 2 H+ [cytosol]. NAD(P) transhydrogenase (EC 1.6.1.1), encoded by peg.4159 and peg.4160 and peg.4161.
- H2O [cytosol] + ATP [cytosol] + L-methionine R-oxide [extracellular] -> ADP [cytosol] + Phosphate [cytosol] + H+ [cytosol] + L-methionine R-oxide [cytosol]. L-methionine R-oxide transport via ABC system, encoded by peg.4216.
- H2O [cytosol] + ATP [cytosol] + L-Leucine [extracellular] -> ADP [cytosol] + Phosphate [cytosol] + H+ [cytosol] + L-Leucine [cytosol]. L-Leucine-ABC transport (EC 3.6.3.22), encoded by (peg.1225 and peg.1226 and peg.1227 and peg.1228) or peg.3702 or (peg.3786 and peg.3787 and peg.3788 and peg.3789 and peg.3790) or peg.3998.
- NADH + O2 + 2 H+ + 1-Hydroxy-2-naphthoate -> H2O + NAD + CO2 + 1,2-Naphthalenediol in the cytosol. rxn03906 (EC 1.14.13.1), encoded by peg.3415.
- ATP + H2CO3 + AIR -> ADP + Phosphate + H+ + 5'-Phosphoribosyl-4-carboxy-5-aminoimidazole in the cytosol. NCAIR synthetase and NCAIR mutase, encoded by peg.4153 and peg.4154.
- ADP [cytosol] + Phosphate [cytosol] + 4 H+ [extracellular] <-> H2O [cytosol] + ATP [cytosol] + 3 H+ [cytosol]. ATP synthase (four protons for one ATP) (EC 3.6.3.14), encoded by peg.172 and peg.173 and peg.174 and peg.175 and peg.176 and peg.840 and peg.842 and peg.843 and peg.844.
- L-Lysine + H+ -> CO2 + Cadaverine in the cytosol. L-Lysine carboxy-lyase (EC 4.1.1.18), encoded by peg.867.
- ATP + 1,2-Diacyl-sn-glycerol dihexadecanoyl <-> ADP + 1,2-dihexadecanoyl-sn-glycerol 3-phosphate in the cytosol. diacylglycerol kinase (n-C16:0) (EC 2.7.1.107), encoded by peg.1973.
- CTP + 1,2-dihexadecanoyl-sn-glycerol 3-phosphate <-> PPi + CDP-1,2-dihexadecanoylglycerol in the cytosol. CDP-diacylglycerol synthetase (n-C16:0) (EC 2.7.7.41), encoded by peg.2901.
- L-Serine + CDP-1,2-dihexadecanoylglycerol -> CMP + H+ + phosphatidylserine dihexadecanoyl in the cytosol. Phosphatidylserine syntase (n-C16:0) (EC 2.7.8.8), encoded by peg.1995.
- 2 H+ + phosphatidylserine dihexadecanoyl <-> CO2 + phosphatidylethanolamine dihexadecanoyl in the cytosol. Phosphatidylserine decarboxylase (n-C16:0) (EC 4.1.1.65), encoded by peg.1994.
- H2O [cytosol] + ATP [cytosol] + Vitamin B12 [extracellular] -> ADP [cytosol] + Phosphate [cytosol] + H+ [cytosol] + Vitamin B12 [cytosol]. Vitamin ABC transport, encoded by peg.2069.
- NADH + O2 + 2 H+ + 4-Hydroxymethylsalicylate -> H2O + NAD + CO2 + 4-Hydroxymethylcatechol in the cytosol. salicylate,NADH:oxygen oxidoreductase (EC 1.14.13.1), encoded by peg.3415.
- H2O + NAD + Imidazole acetaldehyde <-> NADH + 2 H+ + 4-Imidazoleacetate in the cytosol. Imidazole acetaldehyde:NAD+ oxidoreductase (EC 1.2.1.3), encoded by peg.1201 or peg.1677.
- H2O + NAD + Mg-Protoporphyrin IX 13-monomethyl ester <-> NADH + H+ + 13(1)-Hydroxy-Mg-protoporphyrin IX 13-monomethyl ester in the cytosol. rxn11940, encoded by peg.1658.
- NAD + 13(1)-Hydroxy-Mg-protoporphyrin IX 13-monomethyl ester <-> NADH + H+ + 13(1)-Oxo-Mg-protoporphyrin IX 13-monomethyl ester in the cytosol. rxn11941, encoded by peg.1658.
- NAD + 13(1)-Oxo-Mg-protoporphyrin IX 13-monomethyl ester <-> NADH + 2 H+ + Divinylprotochlorophyllide in the cytosol. rxn11942, encoded by peg.1658.
- H2O [cytosol] + ATP [cytosol] + K+ [extracellular] -> ADP [cytosol] + Phosphate [cytosol] + H+ [cytosol] + K+ [cytosol]. Potassium ABC transporter (EC 3.6.3.10, 3.6.3.12, 7.2.2.d), encoded by peg.2986 and peg.2987 and peg.2988.
- H2O [cytosol] + ATP [cytosol] + methanesulfonate [extracellular] -> ADP [cytosol] + Phosphate [cytosol] + H+ [cytosol] + methanesulfonate [cytosol]. methanesulfonate transport via ABC system, encoded by peg.2607 and peg.2608.
- O2 + flavin_mononucleotide reduced_C17H22N4O9P + methanesulfonate -> H2O + FMN + Formaldehyde + Sulfite in the cytosol. FMNH2-dependent monooxygenase (methanesulfonate) (EC 1.14.14.34), encoded by peg.2597.
- H2O [cytosol] + ATP [cytosol] + Phosphate [extracellular] <-> ADP [cytosol] + 2 Phosphate [cytosol] + H+ [cytosol]. Orthophosphate-ABC transport (EC 3.6.3.27, 3.A.1.7.-, 7.3.2.1), encoded by peg.4754 and peg.4756 and peg.4757.
- H+ + hexadecanoyl-acp + Malonyl-acyl-carrierprotein- -> CO2 + ACP + 3-Oxooctodecanoyl-ACP in the cytosol. 3-Oxooctodecanoyl-ACP:malonyl-[acyl-carrier-protein] C-acyltransferase (decarboxylating) (EC 2.3.1.0), encoded by (peg.2007 and peg.2727) or (peg.2727 and peg.3054).
- NADPH + H+ + 3-Oxooctodecanoyl-ACP <-> NADP + 3-Hydroxyoctodecanoyl-ACP in the cytosol. 3-Hydroxyoctodecanoyl-ACP:NADP+ oxidoreductase (EC 1.1.1.0), encoded by peg.1726 or peg.3056 or peg.3532.
- 3-Hydroxyoctodecanoyl-ACP <-> H2O + trans-Octodec-2-enoyl-ACP in the cytosol. trans-Octodec-2-enoyl-ACP hydro-lyase (EC 4.2.1.0), encoded by peg.2896.
- NADPH + H+ + trans-Octodec-2-enoyl-ACP -> NADP + Octodecanoyl-ACP in the cytosol. Octodecanoyl-ACP:NADP+ oxidoreductase (A-specific) (EC 1.3.1.0), encoded by peg.1842.
- NADH + H+ + trans-Octodec-2-enoyl-ACP -> NAD + Octodecanoyl-ACP in the cytosol. trans-Octodec-2-enoyl-ACP:NAD+ oxidoreductase (A-specific) (EC 1.3.1.0), encoded by peg.1194 or peg.424 or peg.4545.
- H2O [cytosol] + ATP [cytosol] + Fe2+ [extracellular] -> ADP [cytosol] + Phosphate [cytosol] + H+ [cytosol] + Fe2+ [cytosol]. iron (II) transport via ABC system, encoded by peg.4612.
- O2 + 4 H+ + 4 Fe2+ <-> 2 H2O + 4 fe3 in the cytosol. Fe(II):oxygen oxidoreductase (EC 1.16.3.1), encoded by peg.2741.
- (S)-3-Hydroxytetradecanoyl-CoA <-> H2O + (2E)-Tetradecenoyl-CoA in the cytosol. (S)-3-Hydroxytetradecanoyl-CoA hydro-lyase (EC 4.2.1.17), encoded by peg.1405 or peg.1747 or peg.1750 or peg.1775 or peg.1800 or peg.2304 or peg.3287 or peg.3697 or peg.3775 or peg.4300 or peg.481 or peg.954.
- NADH + H+ + (2E)-Tetradecenoyl-CoA -> NAD + Myristoyl-CoA in the cytosol. acyl-CoA dehydrogenase (tetradecanoyl-CoA) (EC 1.3.99.3), encoded by peg.1232 or peg.2125 or peg.4530.
- Arsenite [cytosol] <-> Arsenite [extracellular]. arsenite transporter via uniport, encoded by peg.2246.
- H2O [cytosol] + ATP [cytosol] + Gly-Tyr [extracellular] -> ADP [cytosol] + Phosphate [cytosol] + Gly-Tyr [cytosol]. Gly-Try ABC transporters (EC 3.A.1.5.-), encoded by (peg.100 and peg.101 and peg.102 and peg.98 and peg.99) or peg.1464 or (peg.3669 and peg.3671).
- H2O [cytosol] + ATP [cytosol] + Sulfate [extracellular] -> ADP [cytosol] + Phosphate [cytosol] + Sulfate [cytosol] + H+ [cytosol]. Sulfate-ABC transport (EC 3.6.3.25), encoded by peg.744 and peg.745 and peg.746 and peg.747.
- Sulfate [extracellular] + H+ [extracellular] <-> Sulfate [cytosol] + H+ [cytosol]. sulfate transport in via proton symport (EC 2.A.53.-.-), encoded by peg.4305.
- H2O + ATP + GTP + Sulfate <-> Phosphate + PPi + GDP + APS in the cytosol. Sulfate adenyltransferase (EC 2.7.7.4), encoded by peg.749 and peg.750.
- NADH [cytosol] + 4.5 H+ [cytosol] + Ubiquinone-8 [cytosol] <-> NAD [cytosol] + 3.5 H+ [extracellular] + Ubiquinol-8 [cytosol]. NADH dehydrogenase (ubiquinone-8 & 3.5 protons) (EC 1.6.5.3), encoded by peg.4231 and peg.4233 and peg.4234 and peg.4235 and peg.4236 and peg.4237 and peg.4238 and peg.4239 and peg.4240 and peg.4241 and peg.4242 and peg.4243.
- ATP + CoA + H+ + fa1 -> PPi + AMP + fa1coa in the cytosol. FACOAL140(ISO) (EC 6.2.1.3), encoded by peg.2130 or peg.2134 or peg.3696 or peg.4246 or peg.4400 or peg.740.
- H2O [cytosol] + ATP [cytosol] + Isethionate [extracellular] -> ADP [cytosol] + Phosphate [cytosol] + H+ [cytosol] + Isethionate [cytosol]. Isethionate transport via ABC system, encoded by peg.2607 and peg.2608.
- O2 + flavin_mononucleotide reduced_C17H22N4O9P + Isethionate -> H2O + FMN + Sulfite + Glycolaldehyde in the cytosol. FMNH2-dependent monooxygenase (EC 1.14.14.5), encoded by peg.2597.
- H2O + NAD + Glycolaldehyde <-> NADH + 2 H+ + Glycolate in the cytosol. glycolaldehyde:NAD+ oxidoreductase (EC 1.2.1.21), encoded by GAP FILLING.
- O2 + Glycolate -> H2O2 + Glyoxalate in the cytosol. (S)-2-Hydroxy-acid:oxygen 2-oxidoreductase (EC 1.1.3.15), encoded by peg.1125.
- H2O + 2 H+ + Ureidoglycolate -> CO2 + 2 NH3 + Glyoxalate in the cytosol. Ureidoglycolate amidohydrolase (decarboxylating) (EC 3.5.3.19), encoded by peg.551.
- H2O + 1,3-Bisphospho-D-glycerate -> Phosphate + 2 H+ + 3-Phosphoglycerate in the cytosol. 3-Phospho-D-glyceroyl phosphate phosphohydrolase (EC 3.6.1.7), encoded by peg.3155.
- H2O [cytosol] + ATP [cytosol] + BIOT [extracellular] -> ADP [cytosol] + Phosphate [cytosol] + H+ [cytosol] + BIOT [cytosol]. Biotin ABC transporter, encoded by peg.2432.
- NADH + H+ + Ubiquinone-8 -> NAD + Ubiquinol-8 in the cytosol. NADH dehydrogenase (ubiquinone-8 ) (EC 1.6.5.3), encoded by peg.1099 or peg.2979.
- H2O [cytosol] + ATP [cytosol] + gly-glu-L [extracellular] -> ADP [cytosol] + Phosphate [cytosol] + H+ [cytosol] + gly-glu-L [cytosol]. Dipeptide transport via ABC system (gly-glu), encoded by (peg.100 and peg.101 and peg.102 and peg.98 and peg.99) or peg.1464 or (peg.3669 and peg.3671).
- H2O [cytosol] + ATP [cytosol] + Spermidine [extracellular] -> ADP [cytosol] + Phosphate [cytosol] + H+ [cytosol] + Spermidine [cytosol]. Spermidine-ABC transport (EC 3.6.3.31), encoded by peg.2002 and peg.4137 and peg.4138 and peg.4139.
- ATP + 1,2-Diacyl-sn-glycerol didodecanoyl <-> ADP + 1,2-didodecanoyl-sn-glycerol 3-phosphate in the cytosol. diacylglycerol kinase (n-C12:0) (EC 2.7.1.107), encoded by peg.1973.
- CTP + 1,2-didodecanoyl-sn-glycerol 3-phosphate <-> PPi + CDP-1,2-didodecanoylglycerol in the cytosol. CDP-diacylglycerol synthetase (n-C12:0) (EC 2.7.7.41), encoded by peg.2901.
- L-Serine + CDP-1,2-didodecanoylglycerol -> CMP + H+ + phosphatidylserine didodecanoyl in the cytosol. Phosphatidylserine syntase (n-C12:0) (EC 2.7.8.8), encoded by peg.1995.
- 2 H+ + phosphatidylserine didodecanoyl <-> CO2 + phosphatidylethanolamine didodecanoyl in the cytosol. Phosphatidylserine decarboxylase (n-C12:0) (EC 4.1.1.65), encoded by peg.1994.
- Mn2+ [extracellular] + H+ [extracellular] -> Mn2+ [cytosol] + H+ [cytosol]. manganese transport in via proton symport (EC 2.A.55.-.-), encoded by peg.2691 or peg.3273 or peg.808.
- NAD + (R)-3-Hydroxybutanoate <-> NADH + H+ + Acetoacetate in the cytosol. (R)-3-Hydroxybutanoate:NAD+ oxidoreductase (EC 1.1.1.30), encoded by peg.4185.
- H2O + 3 H+ + Allophanate -> 2 CO2 + 2 NH3 in the cytosol. Urea-1-carboxylate amidohydrolase (EC 3.5.1.54), encoded by peg.2667 and peg.2668.
- NAD + TTP <-> NADP + dTDP in the cytosol. NAD kinase (dTTP) (EC 2.7.1.23), encoded by peg.3356.
- dTDP-rhamnose + kdo-phospho-heptosyl-phospho-heptosyl-heptosyl-kdo2-lipidA <-> dTDP + inner core oligosaccharide lipid A in the cytosol. rhamnosyltransferase I (LPS core biosynthesis), encoded by INITIAL GAP FILLING.
- UDP-glucose + inner core oligosaccharide lipid A <-> UDP + glucosyl-inner core oligosaccharide lipid A in the cytosol. glucosyltransferase I (LPS core synthesis) (EC 2.4.1.-), encoded by INITIAL GAP FILLING.
- UDP-glucose + glucosyl-inner core oligosaccharide lipid A <-> UDP + galactosyl-glucosyl-inner core oligosaccharide lipid A in the cytosol. galactosyltransferase I (LPS core synthesis) (EC 2.4.1.-), encoded by INITIAL GAP FILLING.
- UDP-glucose + galactosyl-glucosyl-inner core oligosaccharide lipid A <-> UDP + glucosyl-galactosyl-glucosyl-inner core oligosaccharide lipid A in the cytosol. glucosyltransferase II (LPS core synthesis) (EC 2.4.1.-), encoded by INITIAL GAP FILLING.
- UDP-glucose + glucosyl-galactosyl-glucosyl-inner core oligosaccharide lipid A <-> UDP + glucosyl-glucosyl-galactosyl-glucosyl-inner core oligosaccharide lipid A in the cytosol. glucosyltransferase III (LPS core synthesis) (EC 2.4.1.-), encoded by INITIAL GAP FILLING.
- ADP-L-glycero-D-manno-heptose + glucosyl-glucosyl-galactosyl-glucosyl-inner core oligosaccharide lipid A <-> ADP + core oligosaccharide lipid A in the cytosol. heptosyltransferase IV (LPS core synthesis) (EC 2.4.1.56), encoded by INITIAL GAP FILLING.
- H2O [cytosol] + ATP [cytosol] + Molybdate [extracellular] -> ADP [cytosol] + Phosphate [cytosol] + H+ [cytosol] + Molybdate [cytosol]. molybdate transport via ABC system (EC 3.6.3.29, 3.A.1.8.-), encoded by peg.4692 and peg.4693 and peg.4694.
- ATP + 1,2-Diacyl-sn-glycerol ditetradec-7-enoyl <-> ADP + 1,2-ditetradec-7-enoyl-sn-glycerol 3-phosphate in the cytosol. diacylglycerol kinase (n-C14:1) (EC 2.7.1.107), encoded by peg.1973.
- CTP + 1,2-ditetradec-7-enoyl-sn-glycerol 3-phosphate <-> PPi + CDP-1,2-ditetradec-7-enoylglycerol in the cytosol. CDP-diacylglycerol synthetase (n-C14:1) (EC 2.7.7.41), encoded by peg.2901.
- L-Serine + CDP-1,2-ditetradec-7-enoylglycerol -> CMP + H+ + phosphatidylserine ditetradec-7-enoyl in the cytosol. Phosphatidylserine syntase (n-C14:1) (EC 2.7.8.8), encoded by peg.1995.
- 2 H+ + phosphatidylserine ditetradec-7-enoyl <-> CO2 + phosphatidylethanolamine ditetradec-7-enoyl in the cytosol. Phosphatidylserine decarboxylase (n-C14:1) (EC 4.1.1.65), encoded by peg.1994.
- H2O [cytosol] + ATP [cytosol] + Sulfoacetate [extracellular] -> ADP [cytosol] + Phosphate [cytosol] + H+ [cytosol] + Sulfoacetate [cytosol]. sulfoacetate transport via ABC system, encoded by peg.2607 and peg.2608.
- O2 + flavin_mononucleotide reduced_C17H22N4O9P + Sulfoacetate -> H2O + Glyoxalate + FMN + Sulfite in the cytosol. FMNH2-dependent monooxygenase (sulfoacetate), encoded by peg.2597.
- NAD + (S)-3-Hydroxyhexadecanoyl-CoA <-> NADH + H+ + 3-Oxopalmitoyl-CoA in the cytosol. (S)-3-Hydroxyhexadecanoyl-CoA:NAD+ oxidoreductase (EC 1.1.1.35), encoded by peg.4725.
- H+ + Tartrate -> CO2 + Glycerate in the cytosol. (R,R)-Tartrate carboxy-lyase (EC 4.1.1.73), encoded by peg.1731.
- NADP + Glycerate <-> NADPH + H+ + Tartronate semialdehyde in the cytosol. (R)-Glycerate:NADP+ oxidoreductase (EC 1.1.1.60), encoded by peg.1961.
- Hydroxypyruvate <-> Tartronate semialdehyde in the cytosol. Hydroxypyruvate ketol-isomerase (EC 5.3.1.22), encoded by peg.1742.
- H2O [cytosol] + ATP [cytosol] + Glycerol-3-phosphate [extracellular] -> ADP [cytosol] + Phosphate [cytosol] + H+ [cytosol] + Glycerol-3-phosphate [cytosol]. sn-Glycerol ABC transport (EC 3.6.3.20, 7.6.2.j), encoded by peg.123 or (peg.4386 and peg.4387 and peg.4388) or (peg.55 and peg.56 and peg.57 and peg.58).
- ATP + Nicotinamide ribonucleotide <-> NAD + PPi in the cytosol. ATP:nicotinamide-nucleotide adenylyltransferase (EC 2.7.7.1), encoded by peg.162.
- NADP + 2 GSH <-> NADPH + H+ + Oxidized glutathione in the cytosol. glutathione:NADP+ oxidoreductase (EC 1.8.1.7), encoded by peg.1971.
- NAD + (S)-Hydroxyoctanoyl-CoA <-> NADH + H+ + 3-Oxooctanoyl-CoA in the cytosol. (S)-Hydroxyoctanoyl-CoA:NAD+ oxidoreductase (EC 1.1.1.35), encoded by peg.4725.
- ATP + 1,2-Diisotetradecanoyl-sn-glycerol <-> ADP + 1,2-diisotetradecanoyl-sn-glycerol 3-phosphate in the cytosol. isotetradecanoyl-Diacylglycerol kinase (EC 2.7.1.107), encoded by peg.1973.
- CTP + 1,2-diisotetradecanoyl-sn-glycerol 3-phosphate <-> PPi + CDP-1,2-diisotetradecanoylglycerol in the cytosol. isotetradecanoyl-phosphatidate cytidylyltransferase (EC 2.7.7.41), encoded by peg.2901.
- L-Serine + CDP-1,2-diisotetradecanoylglycerol -> CMP + H+ + Diisotetradecanoylphosphatidylserine in the cytosol. isotetradecanoyl-CDPdiacylglycerol-serine O-phosphatidyltransferase (EC 2.7.8.8), encoded by peg.1995.
- 2 H+ + Diisotetradecanoylphosphatidylserine <-> CO2 + Diisotetradecanoylphosphatidylethanolamine in the cytosol. isotetradecanoyl-phosphatidylserine decarboxylase (EC 4.1.1.65), encoded by peg.1994.
- H2O + 4-Nitrophenyl phosphate -> Phosphate + H+ + PNP in the cytosol. 4-Nitrophenyl phosphate phosphohydrolase (EC 3.1.3.1), encoded by peg.388.
- ATP + CoA + H+ + fa4 -> PPi + AMP + fa4coa in the cytosol. FACOAL150(anteiso) (EC 6.2.1.3), encoded by peg.2130 or peg.2134 or peg.3696 or peg.4246 or peg.4400 or peg.740.
- NAD + (3S)-3-Hydroxyadipyl-CoA <-> NADH + H+ + 3-Oxoadipyl-CoA in the cytosol. (S)-3-hydroxyacyl-CoA:NAD+ oxidoreductase (EC 1.1.1.35), encoded by peg.4725.
- NAD + (S)-3-Hydroxydodecanoyl-CoA <-> NADH + H+ + 3-Oxododecanoyl-CoA in the cytosol. (S)-3-Hydroxydodecanoyl-CoA:NAD+ oxidoreductase (EC 1.1.1.35), encoded by peg.4725.
- H2O + NADP + 4-Aminobutanal <-> NADPH + 2 H+ + GABA in the cytosol. 4-Aminobutyraldehyde:NAD+ oxidoreductase (EC 1.2.1.3), encoded by peg.1201 or peg.1677.
- H2O + NAD + 4-Aminobutanal <-> NADH + 2 H+ + GABA in the cytosol. 4-aminobutanal:NAD+ 1-oxidoreductase (EC 1.2.1.3), encoded by peg.1201 or peg.1677.
- H2O [cytosol] + ATP [cytosol] + Cys-Gly [extracellular] -> ADP [cytosol] + Phosphate [cytosol] + H+ [cytosol] + Cys-Gly [cytosol]. Dipeptide transport via ABC system (cgly) (EC 3.6.3.23, 3.A.1.5.-), encoded by (peg.100 and peg.101 and peg.102 and peg.98 and peg.99) or peg.1464 or (peg.3669 and peg.3671).
- Arsenate [cytosol] -> Arsenate [extracellular]. Arsenate transporter, encoded by peg.2246.
- NAD + Tartrate <-> NADH + H+ + Oxaloglycolate in the cytosol. tartrate dehydrogenase (EC 1.1.1.93), encoded by peg.1731.
- NAD + meso-Tartrate <-> NADH + H+ + Oxaloglycolate in the cytosol. meso-Tartaric acid:NAD+ oxidoreductase (EC 1.1.1.93), encoded by peg.1731.
- ATP + CoA + H+ + fa3 -> PPi + AMP + fa3coa in the cytosol. FACOAL150(ISO) (EC 6.2.1.3), encoded by peg.2130 or peg.2134 or peg.3696 or peg.4246 or peg.4400 or peg.740.
- Isopentenyldiphosphate + Farnesyldiphosphate -> PPi + Geranylgeranyl diphosphate in the cytosol. trans,trans-Farnesyl-diphosphate:isopentenyl-diphosphate (EC 2.5.1.29), encoded by peg.1035 or peg.1511 or peg.521.
- 2 Geranylgeranyl diphosphate -> PPi + Prephytoene diphosphate in the cytosol. Geranylgeranyl-diphosphate:geranylgeranyl-diphosphate (EC 2.5.1.32), encoded by peg.1505 or peg.2814 or (peg.3722 and peg.3723).
- Prephytoene diphosphate -> PPi + Phytoene in the cytosol. prephytoene diphosphate:geranylgeranyl-diphosphate (EC 2.5.1.32), encoded by peg.1505 or peg.2814 or (peg.3722 and peg.3723).
- Prephytoene diphosphate -> PPi + 15-cis-Phytoene in the cytosol. prephytoene diphosphate:geranylgeranyl-diphosphate (EC 2.5.1.32), encoded by peg.1505 or peg.2814 or (peg.3722 and peg.3723).
- Isopentenyldiphosphate + Geranylgeranyl diphosphate -> PPi + pendp in the cytosol. GGTT (EC 2.5.1.81), encoded by peg.1035 or peg.521.
- Isopentenyldiphosphate + pendp -> PPi + all-trans-Hexaprenyl diphosphate in the cytosol. PPTT (EC 2.5.1.33), encoded by peg.1035 or peg.521.
- Isopentenyldiphosphate + all-trans-Hexaprenyl diphosphate -> PPi + all-trans-Heptaprenyl diphosphate in the cytosol. trans-hexaprenyltranstransferase (EC 2.5.1.30), encoded by peg.1035 or peg.521.
- Isopentenyldiphosphate + all-trans-Heptaprenyl diphosphate -> PPi + Farnesylfarnesylgeraniol in the cytosol. rxn12008 (EC 2.5.1.-), encoded by peg.1035 or peg.521.
- K+ [extracellular] <-> K+ [cytosol]. Potassium uptake (EC 1.A.1.-.-), encoded by peg.4368.
- AMP + H+ + Triphosphate <-> ADP + PPi in the cytosol. adenylate kinase (Inorganic triphosphate) (EC 2.7.4.3), encoded by peg.3211.
- H2O [cytosol] + ATP [cytosol] + ethanesulfonate [extracellular] -> ADP [cytosol] + Phosphate [cytosol] + H+ [cytosol] + ethanesulfonate [cytosol]. ethanesulfonate transport via ABC system, encoded by peg.2607 and peg.2608.
- O2 + flavin_mononucleotide reduced_C17H22N4O9P + ethanesulfonate -> H2O + FMN + Acetaldehyde + Sulfite in the cytosol. FMNH2-dependent monooxygenase (ethanesulfonate), encoded by peg.2597.
- NAD + CoA + ACTN <-> NADH + Acetyl-CoA + H+ + Acetaldehyde in the cytosol. Acetoin dehydrogenase (EC 2.3.1.190), encoded by peg.3902 and peg.3903.
- H+ + H2CO3 <-> H2O + CO2 in the cytosol. Carbonic acid hydro-lyase (EC 4.2.1.1), encoded by peg.229 or peg.796.
- H2O + dUMP -> Phosphate + H+ + Deoxyuridine in the cytosol. 5'-nucleotidase (dUMP) (EC 3.1.3.5), encoded by peg.2827 or peg.952.
- H2O [cytosol] + ATP [cytosol] + ala-L-glu-L [extracellular] -> ADP [cytosol] + Phosphate [cytosol] + H+ [cytosol] + ala-L-glu-L [cytosol]. Dipeptide transport via ABC system (ala-glu) (EC 3.A.1.5.-), encoded by (peg.100 and peg.101 and peg.102 and peg.98 and peg.99) or peg.1464 or (peg.3669 and peg.3671).
- ATP + 1,2-Diacyl-sn-glycerol dihexadec-9-enoyl <-> ADP + 1,2-dihexadec-9-enoyl-sn-glycerol 3-phosphate in the cytosol. diacylglycerol kinase (n-C16:1) (EC 2.7.1.107), encoded by peg.1973.
- CTP + 1,2-dihexadec-9-enoyl-sn-glycerol 3-phosphate <-> PPi + CDP-1,2-dihexadec-9-enoylglycerol in the cytosol. CDP-diacylglycerol synthetase (n-C16:1) (EC 2.7.7.41), encoded by peg.2901.
- L-Serine + CDP-1,2-dihexadec-9-enoylglycerol -> CMP + H+ + phosphatidylserine dihexadec-9-enoyl in the cytosol. Phosphatidylserine syntase (n-C16:1) (EC 2.7.8.8), encoded by peg.1995.
- 2 H+ + phosphatidylserine dihexadec-9-enoyl <-> CO2 + phosphatidylethanolamine dihexadec-9enoyl in the cytosol. Phosphatidylserine decarboxylase (n-C16:1) (EC 4.1.1.65), encoded by peg.1994.
- H2O [cytosol] + ATP [cytosol] + Gly-Gln [extracellular] -> ADP [cytosol] + Phosphate [cytosol] + H+ [cytosol] + Gly-Gln [cytosol]. Dipeptide transport via ABC system (gly-gln) (EC 3.6.3.23, 3.A.1.5.-), encoded by (peg.100 and peg.101 and peg.102 and peg.98 and peg.99) or peg.1464 or (peg.3669 and peg.3671).
- H2O [cytosol] + ATP [cytosol] + L-Methionine [extracellular] -> ADP [cytosol] + Phosphate [cytosol] + L-Methionine [cytosol] + H+ [cytosol]. L-Methionine ABC transport (EC 3.6.3.22), encoded by peg.4216.
- H2O [cytosol] + ATP [cytosol] + Nitrate [extracellular] -> ADP [cytosol] + Phosphate [cytosol] + H+ [cytosol] + Nitrate [cytosol]. Nitrate-ABC transport (EC 3.6.3.26, 7.3.2.e), encoded by peg.2616.
- 2 H+ + Nitrate -> H2O + Nitrite in the cytosol. rxn00574, spontaneous (no gene).
- H2O [cytosol] + ATP [cytosol] + gly-asn-L [extracellular] -> ADP [cytosol] + Phosphate [cytosol] + H+ [cytosol] + gly-asn-L [cytosol]. Dipeptide transport via ABC system (gly-asn) (EC 3.A.1.5.-), encoded by (peg.100 and peg.101 and peg.102 and peg.98 and peg.99) or peg.1464 or (peg.3669 and peg.3671).